Cardiolipin Biosynthesis CL(8:0/i-12:0/14:0/23:0) (PW379851)

Organism: Homo sapiens
Category: Metabolic

Description:
Cardiolipin (CL) is an important component of the inner mitochondrial membrane where it constitutes about 20% of the total lipid composition. It is essential for the optimal function of numerous enzymes that are involved in mitochondrial energy metabolism (Wikipedia). Cardiolipin biosynthesis occurs mainly in the mitochondria, but there also exists an alternative synthesis route for CDP-diacylglycerol that takes place in the endoplasmic reticulum. This second route may supplement this pathway. All membrane-localized enzymes are coloured dark green in the image. First, dihydroxyacetone phosphate (or glycerone phosphate) from glycolysis is used by the cytosolic enzyme glycerol-3-phosphate dehydrogenase [NAD(+)] to synthesize sn-glycerol 3-phosphate. Second, the mitochondrial outer membrane enzyme glycerol-3-phosphate acyltransferase esterifies an acyl-group to the sn-1 position of sn-glycerol 3-phosphate to form 1-acyl-sn-glycerol 3-phosphate (lysophosphatidic acid or LPA). Third, the enzyme 1-acyl-sn-glycerol-3-phosphate acyltransferase converts LPA into phosphatidic acid (PA or 1,2-diacyl-sn-glycerol 3-phosphate) by esterifying an acyl-group to the sn-2 position of the glycerol backbone. PA is then transferred to the inner mitochondrial membrane to continue cardiolipin synthesis. Fourth, magnesium-dependent phosphatidate cytidylyltransferase catalyzes the conversion of PA into CDP-diacylglycerol. Fifth, CDP-diacylglycerol--glycerol-3-phosphate 3-phosphatidyltransferase synthesizes phosphatidylglycerophosphate (PGP). Sixth, phosphatidylglycerophosphatase and protein-tyrosine phosphatase dephosphorylates PGP to form phosphatidylglycerol (PG). Last, cardiolipin synthase catalyzes the synthesis of cardiolipin by transferring a phosphatidyl group from a second CDP-diacylglycerol to PG. It requires a divalent metal cation cofactor.

Proteins:
Glycerol-3-phosphate dehydrogenase [NAD(+)], cytoplasmic (GPD1, P21695); 1-Acyl-sn-glycerol-3-phosphate acyltransferase epsilon (AGPAT5, Q9NUQ2); Phosphatidate cytidylyltransferase 2 (CDS2, O95674); CDP-diacylglycerol--glycerol-3-phosphate 3-phosphatidyltransferase, mitochondrial (PGS1, Q32NB8); Phosphatidylglycerophosphatase and protein-tyrosine phosphatase 1 (PTPMT1, Q8WUK0); Cardiolipin synthase (CRLS1, Q9UJA2); Glycerol-3-phosphate acyltransferase

Genes in the diagram:
GPAM

Metabolites:
Coenzyme A; Cytidine monophosphate; Cytidine triphosphate; Dihydroxyacetone phosphate; Glycerol 3-phosphate; Hydrogen Ion; Isododecanoyl-CoA; LysoPA(8:0/0:0); NAD; NADH; Octanoyl-CoA; PA(8:0/i-12:0); PG(16:0/16:0); Phosphate; Pyrophosphate; Water

Reactions among these elements:
1. Dihydroxyacetone phosphate + NADH => Glycerol 3-phosphate + NAD; enzyme: Glycerol-3-phosphate dehydrogenase [NAD(+)], cytoplasmic (GPD1)
2. Octanoyl-CoA + Glycerol 3-phosphate => Coenzyme A + LysoPA(8:0/0:0); enzyme: Glycerol-3-phosphate acyltransferase (GPAM)
3. LysoPA(8:0/0:0) + Isododecanoyl-CoA => Coenzyme A + PA(8:0/i-12:0); enzyme: 1-Acyl-sn-glycerol-3-phosphate acyltransferase epsilon

References:
PMID 16678169, PMID 21173190, PMID 22409430, PMID 16460752